74426.49 (emmamglass/ProbioticsAndWomensHealth): Peptidoglycan biosynthesis
Organism: Collinsella aerofaciens
7 reactions and 8 genes.
The model file names no subsystems; reactions are grouped by the subsystem or pathway that their identifiers have in BiGG, VMH, KEGG or MetaCyc, so a group may be only a fragment of its pathway.
Gene identifiers with a prefix, such as caer:CSV91_06475, appear to be sequence matches in KEGG and can belong to other species.

1. Undecaprenyl-diphosphate phosphohydrolase, EC 3.6.1.27
   Bactoprenyl diphosphate + H2O => Phosphate + 2 H+ + Undecaprenylphosphate  (cytosol)
   Genes: caer:CSV91_06475

2. Udpmurac(Oyl-L-Ala-D-Gamma-Glu-L-Lys-D-Ala-D-Ala):Undecaprenyl-Phosphate Phospho-N-Acetylmuramoyl-Pentapeptide-Transferase, EC 2.7.8.13
   Undecaprenylphosphate + UDPMurAc(oyl-L-Ala-D-gamma-Glu-L-Lys-D-Ala-D-Ala) <=> MurAc(oyl-L-Ala-D-gamma-Glu-L-Lys-D-Ala-D-Ala)-diphospho- undecaprenol + UMP  (cytosol)
   Genes: caer:CSV91_01530

3. Udp-N-Acetylmuramoyl-L-Alanyl-Gamma-D-Glutamyl-Meso-2,6-Diaminopimeloyl-D-Alanyl-D-Alanine:Undecaprenyl-Phosphate Phospho-N-Acetylmuramoyl-Pentapeptide-Transferase, EC 2.7.8.13
   Undecaprenylphosphate + UDP-N-acetylmuramoyl-L-alanyl-D-glutamyl-6-carboxy-L-lysyl-D-alanyl- D-alanine <=> Undecaprenyl-diphospho-N-acetylmuramoyl-L-alanyl-D-glutamyl-meso-2-6-diaminopimeloyl-D-alanyl-D-alanine + UMP  (cytosol)
   Genes: caer:CSV91_01530

4. Udp-N-Acetyl-D-Glucosamine:Undecaprenyl-Diphospho-N-Acetylmuramoyl-L-Alanyl-Gamma-D-Glutamyl-Meso-2,6-Diaminopimeloyl-D-Alanyl-D-Alanine 4-Beta-N-Acetylglucosaminlytransferase, EC 2.4.1.227
   UDP-N-acetylglucosamine + Undecaprenyl-diphospho-N-acetylmuramoyl-L-alanyl-D-glutamyl-meso-2-6-diaminopimeloyl-D-alanyl-D-alanine <=> Undecaprenyl-diphospho-N-acetylmuramoyl--N-acetylglucosamine-L-ala-D-glu-meso-2-6-diaminopimeloyl-D-ala-D-ala + UDP  (cytosol)
   Genes: caer:CSV91_01545 or lxy:O159_16300

5. Udp-N-Acetyl-D-Glucosamine:N-Acetyl-Alpha-D-Muramyl(Oyl-L-Ala-Gamma-D-Glu-L-Lys-D-Ala-D-Ala)-Diphosphoundecaprenol 4-Beta-N-Acetylglucosaminlytransferase, EC 2.4.1.227
   UDP-N-acetylglucosamine + MurAc(oyl-L-Ala-D-gamma-Glu-L-Lys-D-Ala-D-Ala)-diphospho- undecaprenol <=> Undecaprenyl-diphospho-N-acetylmuramoyl-(N-acetylglucosamine)-L-alanyl-gamma-D-glutamyl-L-lysyl-D-alanyl-D-alanine + UDP  (cytosol)
   Genes: caer:CSV91_01545 or lxy:O159_16300

6. Udp-N-Acetylmuramoyl-L-Alanyl-D-Glutamate:L-Lysine Gamma-Ligase (Adp-Forming), EC 6.3.2.7
   UDP-N-acetylmuramoyl-L-alanyl-D-glutamate + ATP + L-Lysine => UDP-N-acetylmuramoyl-L-alanyl-D-glutamyl-L-lysine + ADP + Phosphate + H+  (cytosol)
   Genes: cgo:Corgl_0162

7. Udp-N-Acetylmuramoyl-L-Alanyl-D-Glutamyl-L-Lysine:Alanyl-D-Alanine Ligase (Adp-Forming), EC 6.3.2.10
   UDP-N-acetylmuramoyl-L-alanyl-D-glutamyl-L-lysine + ATP + Ala-Ala <=> UDP-N-acetylmuramoyl-L-alanyl-D-glutamyl-L-lysyl-D-alanyl-D-alanine + ADP + Phosphate + H+  (cytosol)
   Genes: slac:SKTS_14590 or halk:CUU95_12670 or caer:CSV91_01525